Pathway: Taurine and hypotaurine metabolism - Agrobacterium tumefaciens Ach5
KEGG pathway atf00430
Organism: Agrobacterium tumefaciens Ach5 (Prokaryotes > Bacteria > Alphaproteobacteria > Agrobacterium)
The steps and any description are KEGG's general ones. This genome's genes are matched to them by orthology.
Class: Metabolism > Metabolism of other amino acids

[Reactions]
* Acetyl phosphate <=> Acetate. ATP + Acetate <=> ADP + Acetyl phosphate (R00315, EC 2.7.2.1). Catalysed by acetate kinase: Ach5_49700.
* L-Glutamate => 2-Oxoglutarate. L-Glutamate + NAD+ + H2O <=> 2-Oxoglutarate + Ammonia + NADH + H+ (R00243, EC 1.4.1.2). Catalysed by glutamate dehydrogenase: gdh (Ach5_26490).
* Taurine => 5-L-Glutamyl-taurine. (5-L-Glutamyl)-peptide + Taurine <=> Peptide + 5-L-Glutamyl-taurine (R01687, EC 2.3.2.2). Catalysed by gamma-glutamyltranspeptidase / glutathione hydrolase: ggt (Ach5_29050).
